EMBL GEMs Vibrio genomosp F6 str FF 238: Valine, leucine, and isoleucine metabolism
Organism: Vibrio genomosp F6 str FF 238
16 reactions and 14 genes.
The model file names no subsystems; reactions are grouped by the subsystem or pathway that their identifiers have in BiGG, VMH, KEGG or MetaCyc, so a group may be only a fragment of its pathway.

reaction | equation | compartment | EC | gene rule | PMID
Dihydroxy-acid dehydratase (2,3-dihydroxy-3-methylbutanoate) | (R)-2,3-Dihydroxy-3-methylbutanoate → 3-Methyl-2-oxobutanoate + H2O | cytosol | 4.2.1.9 | WP_017051919.1 | -
2-isopropylmalate synthase | 3-Methyl-2-oxobutanoate + Acetyl-CoA + H2O → 3-Carboxy-3-hydroxy-4-methylpentanoate + CoA + H+ | cytosol | 2.3.3.13 | WP_017051139.1 | -
2-isopropylmalate hydratase | 2-Isopropylmaleate + H2O ⇌ 3-Carboxy-3-hydroxy-4-methylpentanoate | cytosol | 4.2.1.33 | WP_017051141.1 and WP_017051142.1 | -
Valine transaminase | 2-Oxoglutarate + L-Valine ⇌ 3-Methyl-2-oxobutanoate + L-Glutamate | cytosol | 2.6.1.6 | WP_029203289.1 | -
Valine-pyruvate aminotransferase | 3-Methyl-2-oxobutanoate + L-Alanine → Pyruvate + L-Valine | cytosol | 2.6.1.66 | WP_017054304.1 | -
2-aceto-2-hydroxybutanoate synthase | 2-Oxobutanoate + H+ + Pyruvate → (S)-2-Aceto-2-hydroxybutanoate + CO2 | cytosol | 2.2.1.6 | (WP_017051132.1 and WP_017051133.1) or (WP_017051916.1 and WP_017051917.1) | -
Ketol-acid reductoisomerase (2-Acetolactate) | (S)-2-Aceto-2-hydroxybutanoate + H+ + NADPH ⇌ (R)-2,3-Dihydroxy-3-methylpentanoate + NADP+ | cytosol | 1.1.1.86 | WP_017052420.1 | -
Dihydroxy-acid dehydratase (2,3-dihydroxy-3-methylpentanoate) | (R)-2,3-Dihydroxy-3-methylpentanoate → (S)-3-Methyl-2-oxopentanoate + H2O | cytosol | 4.2.1.9 | WP_017051919.1 | -
Isoleucine transaminase | 2-Oxoglutarate + L-Isoleucine ⇌ (S)-3-Methyl-2-oxopentanoate + L-Glutamate | cytosol | 2.6.1.42 | WP_029203289.1 | -
Leucine transaminase (irreversible) | 4-Methyl-2-oxopentanoate + L-Glutamate → 2-Oxoglutarate + L-Leucine | cytosol | 2.6.1.67 | WP_029203289.1 | -
Acetolactate synthase | H+ + 2 Pyruvate → (S)-2-Acetolactate + CO2 | cytosol | 2.2.1.6 | (WP_017051132.1 and WP_017051133.1) or (WP_017051916.1 and WP_017051917.1) | -
Ketol-acid reductoisomerase (2,3-dihydroxy-3-methylbutanoate) | (R)-2,3-Dihydroxy-3-methylbutanoate + NADP+ ⇌ (S)-2-Acetolactate + H+ + NADPH | cytosol | 1.1.1.86 | WP_017052420.1 | -
3-isopropylmalate dehydrogenase | 3-Carboxy-2-hydroxy-4-methylpentanoate + NAD+ → 3-Carboxy-4-methyl-2-oxopentanoate + H+ + NADH | cytosol | 1.1.1.85 | WP_017051140.1 | -
2-Oxo-4-methyl-3-carboxypentanoate decarboxylation | 3-Carboxy-4-methyl-2-oxopentanoate + H+ → 4-Methyl-2-oxopentanoate + CO2 | cytosol | 1.1.1.85 | WP_017051140.1 (can also be spontaneous) | -
3-isopropylmalate dehydratase | 3-Carboxy-2-hydroxy-4-methylpentanoate ⇌ 2-Isopropylmaleate + H2O | cytosol | 4.2.1.33 | WP_017051141.1 and WP_017051142.1 | -
L-threonine deaminase | L-Threonine → 2-Oxobutanoate + Ammonium | cytosol | 4.3.1.19 | WP_017053936.1 or WP_017054335.1 | -